# One carbon pool by folate - Stenotrophomonas sp. WZN-1
KEGG pathway sten00670
Organism: Stenotrophomonas sp. WZN-1 (Prokaryotes > Bacteria > other Gammaproteobacteria > Stenotrophomonas)
Genes are placed on KEGG's reference pathway by orthology. The organism may not use every step.
Class: Metabolism > Metabolism of cofactors and vitamins

Betaine biosynthesis, choline => betaine (module M00555, complete in this genome):
1. Choline => Betaine aldehyde. Choline + Acceptor <=> Betaine aldehyde + Reduced acceptor (R01025, EC 1.1.99.1). Catalysed by choline dehydrogenase: betA (CCR98_09815).
2. Betaine aldehyde => Betaine. Betaine aldehyde + NAD+ + H2O <=> Betaine + NADH + 2 H+ (R02565, EC 1.2.1.8). Catalysed by betaine-aldehyde dehydrogenase: CCR98_09820. Alternatively: Betaine aldehyde + NADP+ + H2O <=> Betaine + NADPH + 2 H+ (R02566, EC 1.2.1.8). Catalysed by betaine-aldehyde dehydrogenase: CCR98_09820.

Cysteine biosynthesis, homocysteine + serine => cysteine (module M00338, complete in this genome):
1. L-Serine + L-Homocysteine => L-Cystathionine. L-Serine + L-Homocysteine <=> L-Cystathionine + H2O (R01290, EC 4.2.1.22). Catalysed by cystathionine beta-synthase: CCR98_02775.
2. L-Cystathionine => L-Cysteine. L-Cystathionine + H2O <=> L-Cysteine + Ammonia + 2-Oxobutanoate (R01001, EC 4.4.1.1). Catalysed by cystathionine gamma-lyase: CCR98_02780.

Methionine degradation (module M00035, partly present):
1. L-Methionine => S-Adenosyl-L-methionine. Orthophosphate + Diphosphate + S-Adenosyl-L-methionine <=> ATP + L-Methionine + H2O (R00177, EC 2.5.1.6). Catalysed by S-adenosylmethionine synthetase: CCR98_03490.
2. S-Adenosyl-L-methionine => S-Adenosyl-L-homocysteine. Reaction R04858. No gene is listed for this step.
3. S-Adenosyl-L-homocysteine => L-Homocysteine. S-Adenosyl-L-homocysteine + H2O <=> Adenosine + L-Homocysteine (R00192, EC 3.13.2.1). Catalysed by adenosylhomocysteinase: CCR98_03470.
4. L-Serine + L-Homocysteine => L-Cystathionine. Reaction R01290 (CCR98_02775), as in step 1 of module M00338.

C1-unit interconversion, prokaryotes (module M00140, partly present):
1. Tetrahydrofolate <=> 5,10-Methylenetetrahydrofolate. 5,10-Methylenetetrahydrofolate + Glycine + H2O <=> Tetrahydrofolate + L-Serine (R00945, EC 2.1.2.1). Catalysed by glycine hydroxymethyltransferase: glyA (CCR98_03175).
2. 5,10-Methylenetetrahydrofolate <=> 5,10-Methenyltetrahydrofolate. 5,10-Methylenetetrahydrofolate + NADP+ <=> 5,10-Methenyltetrahydrofolate + NADPH (R01220, EC 1.5.1.5). Catalysed by methylenetetrahydrofolate dehydrogenase (NADP+) / methenyltetrahydrofolate cyclohydrolase: CCR98_09050.
3. 5,10-Methenyltetrahydrofolate <=> 10-Formyltetrahydrofolate. 5,10-Methenyltetrahydrofolate + H2O <=> 10-Formyltetrahydrofolate + H+ (R01655, EC 3.5.4.9). Catalysed by methylenetetrahydrofolate dehydrogenase (NADP+) / methenyltetrahydrofolate cyclohydrolase: CCR98_09050.
4. 10-Formyltetrahydrofolate <=> Tetrahydrofolate. Reaction R00943. No gene is listed for this step.

Further reactions:
  5-Methyltetrahydrofolate <=> Tetrahydrofolate. 5-Methyltetrahydrofolate + L-Homocysteine <=> Tetrahydrofolate + L-Methionine (R00946, EC 2.1.1.13). Catalysed by 5-methyltetrahydrofolate--homocysteine methyltransferase: CCR98_13575, CCR98_13580.
  Tetrahydrofolate <=> 5,10-Methylenetetrahydrofolate. [Protein]-S8-aminomethyldihydrolipoyllysine + Tetrahydrofolate <=> Dihydrolipoylprotein + 5,10-Methylenetetrahydrofolate + Ammonia (R04125, EC 2.1.2.10). Catalysed by glycine cleavage system T protein (aminomethyltransferase): gcvT (CCR98_15985).
  5,10-Methylenetetrahydrofolate <=> Dihydrofolate. dUMP + 5,10-Methylenetetrahydrofolate <=> Dihydrofolate + dTMP (R02101, EC 2.1.1.45). Catalysed by thymidylate synthase: CCR98_03635.
  Dihydrofolate <=> Tetrahydrofolate. Tetrahydrofolate + NAD+ <=> Dihydrofolate + NADH + H+ (R00936, EC 1.5.1.3). Catalysed by dihydrofolate reductase: CCR98_03645.
  Dihydrofolate <=> Tetrahydrofolate. Tetrahydrofolate + NADP+ <=> Dihydrofolate + NADPH + H+ (R00939, EC 1.5.1.3). Catalysed by dihydrofolate reductase: CCR98_03645.
  5,10-Methylenetetrahydrofolate => 5-Methyltetrahydrofolate. 5-Methyltetrahydrofolate + NAD+ <=> 5,10-Methylenetetrahydrofolate + NADH + H+ (R07168, EC 1.5.1.54). Catalysed by methylenetetrahydrofolate reductase (NADH): metF (CCR98_03415), CCR98_11060.
  5,10-Methenyltetrahydrofolate => Folinic acid. Folinic acid <=> 5,10-Methenyltetrahydrofolate + H2O (R02300, EC 2.1.2.10). Catalysed by glycine cleavage system T protein (aminomethyltransferase): gcvT.
  Folinic acid => 5,10-Methenyltetrahydrofolate. ATP + Folinic acid + H+ <=> ADP + Orthophosphate + 5,10-Methenyltetrahydrofolate (R02301, EC 6.3.3.2). Catalysed by 5-formyltetrahydrofolate cyclo-ligase: CCR98_17050.
  5,10-Methenyltetrahydrofolate => Tetrahydrofolate. 5'-Phosphoribosylglycinamide + 5,10-Methenyltetrahydrofolate + H2O <=> 5'-Phosphoribosyl-N-formylglycinamide + Tetrahydrofolate (R04326, EC 2.1.2.2). Catalysed by phosphoribosylglycinamide formyltransferase 1: CCR98_05195.
  10-Formyltetrahydrofolate => Tetrahydrofolate. 10-Formyltetrahydrofolate + H2O <=> Formate + Tetrahydrofolate (R00944, EC 3.5.1.10). Catalysed by formyltetrahydrofolate deformylase: purU (CCR98_01135).
  10-Formyltetrahydrofolate <=> Tetrahydrofolate. 10-Formyltetrahydrofolate + 5'-Phosphoribosylglycinamide <=> Tetrahydrofolate + 5'-Phosphoribosyl-N-formylglycinamide (R04325, EC 2.1.2.2). Catalysed by phosphoribosylglycinamide formyltransferase 1: CCR98_05195.
  10-Formyltetrahydrofolate <=> Tetrahydrofolate. 10-Formyltetrahydrofolate + 1-(5'-Phosphoribosyl)-5-amino-4-imidazolecarboxamide <=> Tetrahydrofolate + 1-(5'-Phosphoribosyl)-5-formamido-4-imidazolecarboxamide (R04560, EC 2.1.2.3). Catalysed by phosphoribosylaminoimidazolecarboxamide formyltransferase / IMP cyclohydrolase: CCR98_18850.
  Folate => Tetrahydrofolate. Tetrahydrofolate + 2 NAD+ <=> Folate + 2 NADH + 2 H+ (R00937, EC 1.5.1.3). Catalysed by dihydrofolate reductase: CCR98_03645.
  Folate => Tetrahydrofolate. Tetrahydrofolate + 2 NADP+ <=> Folate + 2 NADPH + 2 H+ (R00940, EC 1.5.1.3). Catalysed by dihydrofolate reductase: CCR98_03645.
  Folate <=> Dihydrofolate. Dihydrofolate + NAD+ <=> Folate + NADH + H+ (R02235, EC 1.5.1.3). Catalysed by dihydrofolate reductase: CCR98_03645.
  Folate <=> Dihydrofolate. Dihydrofolate + NADP+ <=> Folate + NADPH + H+ (R02236, EC 1.5.1.3). Catalysed by dihydrofolate reductase: CCR98_03645.

Other genes on the map:
  gcvP (CCR98_15605): glycine dehydrogenase (aminomethyl-transferring) [K00281; EC 1.4.4.2]
  lpdA (CCR98_13680): dihydrolipoyl dehydrogenase [K00382; EC 1.8.1.4]
  lpdA (CCR98_18265): dihydrolipoyl dehydrogenase [K00382; EC 1.8.1.4]
  gcvH (CCR98_15980): glycine cleavage system protein H [K02437]

Modules complete in this genome:
  Tetrahydrofolate biosynthesis, GTP => THF (M00126)
  Cysteine biosynthesis, homocysteine + serine => cysteine (M00338)
  Betaine biosynthesis, choline => betaine (M00555)
  Glycine cleavage system (M00621)
